One subsystem of Path2Models BMID000000140918, a genome-scale metabolic model of Symbiobacterium thermophilum (strain T / IAM 14863): 1 reaction and 2 genes.
The model assigns no subsystems; reactions are grouped by the KEGG pathway of their KEGG reaction, so a group may be only a fragment of its pathway. Arrows are two-way because the pipeline did not curate directions.

reaction | equation | compartment | EC | gene rule | PMID
R08034 | 2,4-Diamino-6-nitrotoluene <-> 2,4-Diamino-6-hydroxylaminotoluene | intracellular | 1.12.7.2, 1.12.99.6, 1.2.7.1, 1.2.7.4, 1.2.99.2, 2.1.1.245 | STH3262 or STH3264 | -

Genes: STH3262, STH3264

Subsystem: Nitrotoluene degradation